Generated by homology with MetaCyc database (JunGeng/Microbiota-D3), a genome-scale metabolic model of Clostridiales bacterium: subsystems with one or two reactions (part 4 of 5)

stearate biosynthesis II (bacteria and plants)
1. (R)-3-hydroxystearoyl-[acyl-carrier-protein]:NADP+ oxidoreductase;(R)-3-hydroxystearoyl-[acp] reductase, EC 2.3.1.86, 1.1.1.100
   3-Oxostearoyl-[acp] + NADPH + H+ => NADP+ + O-(S-3R-hydroxyoctadecanoylpantetheine-4'-phosphoryl)-L-serine residue  (system)
   Genes: WP_008715966.1 or WP_008726353.1 or WP_025483859.1

stearate biosynthesis III (fungi)
1. (R)-3-hydroxystearoyl-[acyl-carrier-protein]:NADP+ oxidoreductase;(R)-3-hydroxystearoyl-[acp] reductase, EC 2.3.1.86, 1.1.1.100
   3-Oxostearoyl-[acp] + NADPH + H+ => NADP+ + O-(S-3R-hydroxyoctadecanoylpantetheine-4'-phosphoryl)-L-serine residue  (system)
   Genes: WP_008715966.1 or WP_008726353.1 or WP_025483859.1

gondoate biosynthesis (anaerobic)
1. (11Z)-3-oxo-icos-11-enoyl-[acp] synthase, EC 2.3.1.179, 2.3.1.41
   Malonyl-acyl-carrierprotein- + O-(S-(9Z)-octadecenoylpantetheine-4'-phosphoryl)-L-serine residue + H+ => 11Z-3-oxo-icos-11-enoyl-ACPs + Acyl carrier protein + CO2  (system)
   Genes: WP_008726614.1
   Evidence: PMID 11566998
2. (11Z)-3-oxo-icos-11-enoyl-[acp] reductase, EC 1.1.1.100
   11Z-3-oxo-icos-11-enoyl-ACPs + NADPH + H+ => 3R-11Z-3-hydroxy-icos-11-enoyl-ACPs + NADP+  (system)
   Genes: WP_008717319.1 or WP_008725085.1

L-ascorbate biosynthesis IV
1. gluconolactonase, EC 3.1.1.17
   L-gulono-1,4-lactone + H2O => L-gulonate + H+  (system)
   Genes: WP_150846444.1

vitamin B6 degradation
1. 5-formyl-3-hydroxy-2-methylpyridine 4-carboxylate 5-dehydrogenase, EC 1.2.1.100
   5-formyl-3-hydroxy-2-methylpyridine-4-carboxylate + NAD+ + H2O => 3-hydroxy-2-methylpyridine-4,5-dicarboxylate + NADH + 2 H+  (system)
   Genes: WP_008723720.1

L-aspartate biosynthesis
1. aspartate aminotransferase;aspartate transaminase, EC 2.6.1.1
   2-oxoglutarate + L-aspartate <=> L-glutamate + oxaloacetate  (system)
   Genes: WP_008724939.1

L-aspartate degradation I
1. aspartate aminotransferase;aspartate transaminase, EC 2.6.1.1
   2-oxoglutarate + L-aspartate <=> L-glutamate + oxaloacetate  (system)
   Genes: WP_008724939.1

L-aspartate degradation II
1. aspartate aminotransferase;aspartate transaminase, EC 2.6.1.1
   2-oxoglutarate + L-aspartate <=> L-glutamate + oxaloacetate  (system)
   Genes: WP_008724939.1

candicidin biosynthesis
1. acetyl-CoA carboxyltransferase;acetyl-CoA carboxylase;acetyl-CoA carboxytransferase;acetyl/propionyl-coa carboxylase alpha chain;Biotin carboxylase;acetyl CoA carboxytransferase, EC 2.1.3.15
   acetyl-CoA + a [BCCP dimer]-N6-carboxybiotinyl-L-lysine => malonyl-CoA + a [BCCP dimer]-N6-biotinyl-L-lysine  (system)
   Genes: WP_008719700.1 or WP_025484724.1

methylglyoxal degradation VI
1. lactate dehydrogenase;D-lactate dehydrogenase (cytochrome), EC 1.1.2.4
   2 Cytochromes-C-Oxidized + (R)-lactate => 2 A-REDUCED-TORY-PROTEIN + 2 H+ + pyruvate  (system)
   Genes: WP_008721735.1

cob(II)yrinate a,c-diamide biosynthesis II (late cobalt incorporation)
1. uroporphyrinogen-III C-methyltransferase;uroporphyrin-III (C2)-methyltransferase;S-adenosyl-L-methionine:uroporphyrinogen-III C-methyltransferase;uroporphyrinogen-III (C2)-methyltransferase
   S-Adenosyl-L-methionine + uroporphyrinogen-III => S-adenosyl-L-homocysteine + precorrin-1 + H+  (system)
   Genes: WP_008725932.1 or WP_040382502.1
2. uroporphyrinogen-III (C7)-methyltransferase;uroporphyrin-III (C7)-methyltransferase;precorrin-1 C-methyltransferase;S-adenosyl-L-methionine:precorrin-1 C-methyltransferase
   precorrin-1 + S-Adenosyl-L-methionine => S-adenosyl-L-homocysteine + precorrin-2  (system)
   Genes: WP_008725932.1 or WP_040382502.1

lipoate salvage I
1. lipoate adenylyl transferase;lipoate-ATP adenylate transferase;lipoate-protein ligase
   ATP + (R)-lipoate + H+ => (lipoyl)adenylate + diphosphate  (system)
   Genes: WP_008726569.1 or WP_040381997.1
2. lipoate-protein ligase;lipoyl-adenylate-protein ligase;lipoyl-adenylate--protein ligase
   (lipoyl)adenylate + 3-methylcrotonoyl-CoA-carboxylase-lysine => AMP + Lipoyl-Protein-N6-lipoyllysine + 2 H+  (system)
   Genes: WP_008726569.1 or WP_040381997.1

lipoate salvage II
1. lipoate adenylyl transferase;lipoate-ATP adenylate transferase;lipoate-protein ligase
   ATP + (R)-lipoate + H+ => (lipoyl)adenylate + diphosphate  (system)
   Genes: WP_008726569.1 or WP_040381997.1

acetone degradation III (to propane-1,2-diol)
1. L-1,2-propanediol dehydrogenase;L-1,2-propanediol reductase
   NAD+ + (S)-propane-1,2-diol <=> acetol + NADH + H+  (system)
   Genes: WP_008721753.1

fatty acid biosynthesis (plant mitochondria)
1. malonyl CoA-acyl carrier protein transacylase;[acyl-carrier-protein] S-malonyltransferase;[acp] S-malonyltransferase;malonyl-CoA:ACP transacylase;[acyl-carrier protein] S-malonyltransferase;malonyl CoA-acyl carrier protein transacylase, mitochondrial;malonyl-CoA:[acyl-carrier protein] S-malonyltransferase, EC 2.3.1.86, 2.3.1.85, 2.3.1.39
   Acyl carrier protein + malonyl-CoA => coenzyme A + Malonyl-acyl-carrierprotein-  (system)
   Genes: WP_008726617.1

mupirocin biosynthesis
1. malonyl CoA-acyl carrier protein transacylase;[acyl-carrier-protein] S-malonyltransferase;[acp] S-malonyltransferase;malonyl-CoA:ACP transacylase;[acyl-carrier protein] S-malonyltransferase;malonyl CoA-acyl carrier protein transacylase, mitochondrial;malonyl-CoA:[acyl-carrier protein] S-malonyltransferase, EC 2.3.1.86, 2.3.1.85, 2.3.1.39
   Acyl carrier protein + malonyl-CoA => coenzyme A + Malonyl-acyl-carrierprotein-  (system)
   Genes: WP_008726617.1

octanoyl-[acyl-carrier protein] biosynthesis (mitochondria, yeast)
1. malonyl CoA-acyl carrier protein transacylase;[acyl-carrier-protein] S-malonyltransferase;[acp] S-malonyltransferase;malonyl-CoA:ACP transacylase;[acyl-carrier protein] S-malonyltransferase;malonyl CoA-acyl carrier protein transacylase, mitochondrial;malonyl-CoA:[acyl-carrier protein] S-malonyltransferase, EC 2.3.1.86, 2.3.1.85, 2.3.1.39
   Acyl carrier protein + malonyl-CoA => coenzyme A + Malonyl-acyl-carrierprotein-  (system)
   Genes: WP_008726617.1
2. acetoacetyl-[acp] reductase;acetoacyl-[acp] reductase;acetoacetyl-[acyl-carrier-protein]:NADPH+ oxidoreductase;acetoacetyl-[acyl-carrier protein] reductase;3-oxoacyl-[acyl-carrier-protein] reductase, EC 2.3.1.86, 2.3.1.85, 1.1.1.100
   Acetoacetyl-ACP + NADPH + H+ => Beta-3-hydroxybutyryl-ACPs + NADP+  (system)
   Genes: WP_008715966.1 or WP_008720025.1 or WP_008720270.1 or WP_008726353.1 or WP_008726615.1 or WP_025483859.1

citrate degradation
1. citrate-ACP transferase;citrate CoA-transferase, EC 2.8.3.10
   citrate + CITRATE-LYASE + H+ => acetate + Citrate-Lyase-Citryl-Form  (system)
   Genes: WP_008719111.1

peptidoglycan biosynthesis V (beta-lactam resistance)
1. D-alanyl-D-alanine carboxypeptidase, EC 3.4.17.14
   UDP-N-acetyl-alpha-D-muramoyl-L-alanyl-gamma-D-glutamyl-L-lysyl-D-alanyl-D-alanine + H2O => UDP-N-acetyl-alpha-D-muramoyl-L-alanyl-gamma-D-glutamyl-L-lysyl-D-alanine + D-alanine  (system)
   Genes: WP_040380437.1

hydrogen production V
1. formate dehydrogenase
   formate + Oxidized-hydrogenase-3 => CO2 + Reduced-hydrogenase-3  (system)
   Genes: WP_008726586.1

zwittermicin A biosynthesis
1. L-serine--[seryl-carrier protein] ligase;L-serine--[L-seryl-carrier protein] ligase
   ATP + L-serine + ACP => AMP + diphosphate + Seryl-Seryl-Carrier-Proteins  (system)
   Genes: WP_008723833.1
2. N-[(2S)-2-amino-2-carboxyethyl]-L-glutamate dehydrogenase, EC 1.5.1.51
   N-[(2S)-2-amino-2-carboxyethyl]-L-glutamate + NAD+ + H2O => 2-oxoglutarate + L-2,3-diaminopropanoate + NADH + H+  (system)
   Genes: WP_008716436.1

sucrose degradation V (sucrose alpha-glucosidase)
1. sucrose beta-fructofuranosidase;sucrose alpha-glucosidase;neutral/alkaline invertase;sucrose invertase, EC 3.2.1.26, 3.2.1.48
   sucrose + H2O => beta-D-fructofuranose + D-Glucose  (system)
   Genes: WP_083795162.1
2. triose phosphate isomerase;D-glyceraldehyde-3-phosphate aldose-ketose-isomerase;triosephosphate isomerase;triose-phosphate isomerase, EC 5.3.1.1
   D-glyceraldehyde 3-phosphate <=> glycerone phosphate  (system)
   Genes: WP_008718635.1 or WP_008722651.1 or WP_008722652.1

chondroitin sulfate degradation I (bacterial)
1. 3-(4-deoxy-beta-D-gluc-4-enuronosyl)-N-acetyl-D-glucosamine hydrolase;unsaturated chondroitin disaccharide hydrolase, EC 3.2.1.179
   4-deoxy-beta-D-gluc-4-enuronosyl-(1,3)-N-acetyl-D-galactosamine + H2O => 4-deoxy-L-threo-hex-4-enopyranuronate + N-acetyl-D-galactosamine  (system)
   Genes: WP_008722620.1 or WP_008722955.1
2. unsaturated chondroitin 6-sulfate disaccharide hydrolase, EC 3.2.1.180
   4-deoxy-beta-D-gluc-4-enuronosyl-(1,3)-N-acetyl--D-galactosamine 6-sulfate + H2O => N-acetyl-D-galactosamine 6-O-sulfate + 4-deoxy-L-threo-hex-4-enopyranuronate  (system)
   Genes: WP_008722620.1 or WP_008722955.1

dermatan sulfate degradation I (bacterial)
1. 3-(4-deoxy-beta-D-gluc-4-enuronosyl)-N-acetyl-D-glucosamine hydrolase;unsaturated chondroitin disaccharide hydrolase, EC 3.2.1.179
   4-deoxy-beta-D-gluc-4-enuronosyl-(1,3)-N-acetyl-D-galactosamine + H2O => 4-deoxy-L-threo-hex-4-enopyranuronate + N-acetyl-D-galactosamine  (system)
   Genes: WP_008722620.1 or WP_008722955.1

thiosulfate disproportionation II (cytochrome)
1. thiosulfate reductase (cytochrome), EC 1.8.2.5
   2 Cytochromes-c3-Reduced + H+ + thiosulfate => 2 Cytochromes-c3-Oxidized + hydrogen sulfide + sulfite  (system)
   Genes: WP_008724301.1

L-glutamate degradation VII (to butanoate)
1. pyruvate synthase;pyruvate:ferredoxin oxidoreductase;pyruvate ferredoxin oxidoreductase;pyruvate-ferredoxin oxidoreductase, EC 1.2.7.1
   coenzyme A + 2 Oxidized-ferredoxins + pyruvate <=> acetyl-CoA + CO2 + H+ + 2 Reduced-ferredoxins  (system)
   Genes: WP_008716618.1 or WP_008718218.1
2. Fe hydrogenase;Ech hydrogenase, EC 1.12.7.2
   H2 + 2 Oxidized-ferredoxins <=> 2 H+ + 2 Reduced-ferredoxins  (system)
   Genes: WP_008720972.1 or WP_008720973.1 or WP_008720975.1

pyruvate fermentation to acetate I
1. pyruvate synthase;pyruvate:ferredoxin oxidoreductase;pyruvate ferredoxin oxidoreductase;pyruvate-ferredoxin oxidoreductase, EC 1.2.7.1
   coenzyme A + 2 Oxidized-ferredoxins + pyruvate <=> acetyl-CoA + CO2 + H+ + 2 Reduced-ferredoxins  (system)
   Genes: WP_008716618.1 or WP_008718218.1

pyruvate fermentation to acetate III
1. pyruvate synthase;pyruvate:ferredoxin oxidoreductase;pyruvate ferredoxin oxidoreductase;pyruvate-ferredoxin oxidoreductase, EC 1.2.7.1
   coenzyme A + 2 Oxidized-ferredoxins + pyruvate <=> acetyl-CoA + CO2 + H+ + 2 Reduced-ferredoxins  (system)
   Genes: WP_008716618.1 or WP_008718218.1

pyruvate fermentation to acetate VI
1. pyruvate synthase;pyruvate:ferredoxin oxidoreductase;pyruvate ferredoxin oxidoreductase;pyruvate-ferredoxin oxidoreductase, EC 1.2.7.1
   coenzyme A + 2 Oxidized-ferredoxins + pyruvate <=> acetyl-CoA + CO2 + H+ + 2 Reduced-ferredoxins  (system)
   Genes: WP_008716618.1 or WP_008718218.1

pyruvate fermentation to acetate VII
1. pyruvate synthase;pyruvate:ferredoxin oxidoreductase;pyruvate ferredoxin oxidoreductase;pyruvate-ferredoxin oxidoreductase, EC 1.2.7.1
   coenzyme A + 2 Oxidized-ferredoxins + pyruvate <=> acetyl-CoA + CO2 + H+ + 2 Reduced-ferredoxins  (system)
   Genes: WP_008716618.1 or WP_008718218.1

reductive monocarboxylic acid cycle
1. pyruvate synthase;pyruvate:ferredoxin oxidoreductase;pyruvate ferredoxin oxidoreductase;pyruvate-ferredoxin oxidoreductase, EC 1.2.7.1
   coenzyme A + 2 Oxidized-ferredoxins + pyruvate <=> acetyl-CoA + CO2 + H+ + 2 Reduced-ferredoxins  (system)
   Genes: WP_008716618.1 or WP_008718218.1
2. pyruvate formate-lyase;pyruvate formate lyase, EC 2.3.1.54
   acetyl-CoA + formate <=> coenzyme A + pyruvate  (system)
   Genes: WP_008720332.1

glycine biosynthesis II
1. glycine decarboxylase;glycine dehydrogenase, EC 1.4.4.2
   glycine + PROTEIN-LIPOYLLYSINE + H+ <=> AMINOMETHYLDIHYDROLIPOYL-GCVH + CO2  (system)
   Genes: WP_008723432.1 or WP_008723434.1

glycine cleavage
1. glycine decarboxylase;glycine dehydrogenase, EC 1.4.4.2
   glycine + PROTEIN-LIPOYLLYSINE + H+ <=> AMINOMETHYLDIHYDROLIPOYL-GCVH + CO2  (system)
   Genes: WP_008723432.1 or WP_008723434.1
2. aminomethyltransferase, EC 2.1.2.10
   AMINOMETHYLDIHYDROLIPOYL-GCVH + H4PteGlun <=> ammonium + DIHYDROLIPOYL-GCVH + (-)CH2H4folate  (system)
   Genes: WP_040381994.1

8-amino-7-oxononanoate biosynthesis I
1. 3-oxo-glutaryl-[acp] methyl ester reductase, EC 1.1.1.100
   3-Ketoglutaryl-ACP-methyl-ester + NADPH + H+ => 3-Hydroxyglutaryl-ACP-methyl-ester + NADP+  (system)
   Genes: WP_008720025.1 or WP_008720270.1 or WP_008726615.1
2. 3-oxo-pimeloyl-[acp] methyl ester reductase, EC 1.1.1.100
   3-Ketopimeloyl-ACP-methyl-esters + NADPH + H+ => 3-hydroxypimeloyl-ACP-methyl-esters + NADP+  (system)
   Genes: WP_008720025.1 or WP_008720270.1 or WP_008726615.1

lipoate biosynthesis and incorporation II
1. lipoate-protein ligase;octanoate-non-lipoylated apo domain ligase, EC 6.3.1.20
   ATP + octanoate + 3-methylcrotonoyl-CoA-carboxylase-lysine => AMP + Octanoylated-domains + diphosphate + H+  (system)
   Genes: WP_008726569.1 or WP_040381997.1

hydrogen production III
1. Fe hydrogenase;Ech hydrogenase, EC 1.12.7.2
   H2 + 2 Oxidized-ferredoxins <=> 2 H+ + 2 Reduced-ferredoxins  (system)
   Genes: WP_008720972.1 or WP_008720973.1 or WP_008720975.1

hydrogen production VI
1. Fe hydrogenase;Ech hydrogenase, EC 1.12.7.2
   H2 + 2 Oxidized-ferredoxins <=> 2 H+ + 2 Reduced-ferredoxins  (system)
   Genes: WP_008720972.1 or WP_008720973.1 or WP_008720975.1

hydrogen production VIII
1. Fe hydrogenase;Ech hydrogenase, EC 1.12.7.2
   H2 + 2 Oxidized-ferredoxins <=> 2 H+ + 2 Reduced-ferredoxins  (system)
   Genes: WP_008720972.1 or WP_008720973.1 or WP_008720975.1

methanofuran biosynthesis
1. 2-furaldehyde phosphate aminotransferase, EC 2.6.1.108
   (5-formylfuran-3-yl)methyl phosphate + L-alanine => [5-(aminomethyl)furan-3-yl]methyl phosphate + pyruvate  (system)
   Genes: WP_008726189.1

thioredoxin pathway
1. thioredoxin reductase, EC 1.8.1.9
   NADPH + Ox-Thioredoxin + H+ => NADP+ + Red-Thioredoxin  (system)
   Genes: WP_008716930.1 or WP_008726476.1

gallate biosynthesis
1. 3-dehydroquinate dehydratase, EC 4.2.1.10
   3-dehydroquinate <=> 3-dehydroshikimate + H2O  (system)
   Genes: WP_008724884.1

quinate degradation I
1. 3-dehydroquinate dehydratase, EC 4.2.1.10
   3-dehydroquinate <=> 3-dehydroshikimate + H2O  (system)
   Genes: WP_008724884.1

quinate degradation II
1. 3-dehydroquinate dehydratase, EC 4.2.1.10
   3-dehydroquinate <=> 3-dehydroshikimate + H2O  (system)
   Genes: WP_008724884.1

melamine degradation
1. 2,4,6-triamino-1,3,5-triazine hydrolase;melamine deaminase, EC 3.5.4.45
   melamine + H+ + H2O => ammonium + ammeline  (system)
   Genes: WP_040382176.1
2. ammeline aminohydrolase;ammeline deaminase, EC 3.5.4.45
   ammeline + H2O => ammonium + ammelide  (system)
   Genes: WP_008721461.1 or WP_040382176.1

L-selenocysteine biosynthesis II (archaea and eukaryotes)
1. selenide, water dikinase;selenophosphate synthetase, EC 2.7.9.3
   ATP + selenide + H2O => AMP + phosphate + selenophosphate  (system)
   Genes: WP_050927245.1 or WP_085952067.1
2. seryl-tRNAsec synthetase;L-serine:tRNASec ligase (AMP-forming), EC 6.1.1.11
   ATP + L-serine + ALA-tRNAs => AMP + L-seryl-SEC-tRNAs + diphosphate  (system)
   Genes: WP_008716396.1

citrate lyase activation
1. 2-(5''-triphosphoribosyl)-3'-dephosphocoenzyme-A synthase;triphosphoribosyl-dephospho-CoA synthase, EC 2.4.2.52
   ATP + 3'-dephospho-CoA + H+ => 2'-(5''-triphospho-alpha-D-ribosyl)-3'-dephospho-CoA + adenine  (system)
   Genes: WP_040380065.1
2. [citrate [pro-3S]-lyase] ligase, EC 6.2.1.22
   acetate + ATP + HOLO-CITRATE-LYASE => AMP + CITRATE-LYASE + diphosphate  (system)
   Genes: WP_008719110.1

malonate decarboxylase activation
1. 2-(5''-triphosphoribosyl)-3'-dephosphocoenzyme-A synthase;triphosphoribosyl-dephospho-CoA synthase, EC 2.4.2.52
   ATP + 3'-dephospho-CoA + H+ => 2'-(5''-triphospho-alpha-D-ribosyl)-3'-dephospho-CoA + adenine  (system)
   Genes: WP_040380065.1

2-oxoglutarate decarboxylation to succinyl-CoA
1. dihydrolipoamide dehydrogenase;dihydrolipoate dehydrogenase;dihydrolipoyltranssuccinylase N6-(dihydrolipoyl)lysine:NAD+ oxidoreductase;dihydrolipoyl dehydrogenase, EC 1.8.1.4
   NAD+ + Oxo-glutarate-dehydrogenase-DH-lipoyl <=> NADH + Oxo-glutarate-dehydrogenase-lipoyl + H+  (system)
   Genes: WP_008716505.1 or WP_008721020.1 or WP_008723439.1 or WP_008726570.1
   Evidence: PMID 13767908, 13471525, 16746974, 10966480

streptomycin biosynthesis
1. alpha-D-glucose-1-phosphate cytidylyltransferase, EC 2.7.7.33
   CTP + alpha-D-glucopyranose 1-phosphate + H+ <=> CDP-alpha-D-glucose + diphosphate  (system)
   Genes: WP_008719902.1
2. phosphoglucomutase;alpha-phosphoglucomutase, EC 5.4.2.2
   alpha-D-glucopyranose 1-phosphate <=> D-glucose-6-phosphate  (system)
   Genes: WP_008726195.1 or WP_040382760.1

choline biosynthesis III
1. choline-phosphate cytidylyltransferase;CTP:phosphocholine cytidylyltransferase;cholinephosphate cytidylyltransferase, EC 2.7.7.15
   CTP + phosphocholine + H+ => CDP-choline + diphosphate  (system)
   Genes: WP_040380340.1

phosphatidylcholine biosynthesis II
1. choline-phosphate cytidylyltransferase;CTP:phosphocholine cytidylyltransferase;cholinephosphate cytidylyltransferase, EC 2.7.7.15
   CTP + phosphocholine + H+ => CDP-choline + diphosphate  (system)
   Genes: WP_040380340.1

GDP-mannose biosynthesis
1. GDP-D-mannose pyrophosphorylase;mannose-1-phosphate-guanyltransferase;mannose-1-phosphate guanylyltransferase, EC 2.7.7.13
   GTP + alpha-D-mannose 1-phosphate + H+ => GDP-alpha-D-mannose + diphosphate  (system)
   Genes: WP_008726295.1
2. phosphohexose isomerase;phosphoglucose isomerase;glucose-6-phosphate isomerase;Glucose-6-phosphate isomerase;glucose 6-phosphate isomerase, EC 5.3.1.9
   D-glucose-6-phosphate <=> beta-D-fructofuranose 6-phosphate  (system)
   Genes: WP_040380463.1

L-ascorbate biosynthesis I (L-galactose pathway)
1. GDP-D-mannose pyrophosphorylase;mannose-1-phosphate-guanyltransferase;mannose-1-phosphate guanylyltransferase, EC 2.7.7.13
   GTP + alpha-D-mannose 1-phosphate + H+ => GDP-alpha-D-mannose + diphosphate  (system)
   Genes: WP_008726295.1

acetan biosynthesis
1. undecaprenyl-phosphate glucose phosphotransferase, EC 2.7.8.31
   UDP-alpha-D-glucose + di-trans,octa-cis-undecaprenyl phosphate => alpha-D-glucopyranosyl-diphosphoundecaprenol + UMP  (system)
   Genes: WP_008726389.1

xanthan biosynthesis
1. undecaprenyl-phosphate glucose phosphotransferase, EC 2.7.8.31
   UDP-alpha-D-glucose + di-trans,octa-cis-undecaprenyl phosphate => alpha-D-glucopyranosyl-diphosphoundecaprenol + UMP  (system)
   Genes: WP_008726389.1

juvenile hormone III biosynthesis I
1. farnesyl diphosphate phosphohydrolase;farnesyl diphosphate phosphatase, EC 3.6.1.68
   (2E,6E)-farnesyl diphosphate + H2O => (2E,6E)-farnesyl phosphate + H+ + phosphate  (system)
   Genes: WP_008721597.1
   Evidence: PMID 19168029

polyhydroxydecanoate biosynthesis
1. trans-2-enoyl-CoA hydratase 2;D-3-hydroxyacyl-CoA hydro-lyase;D-specific enoyl-CoA hydratase;(R)-specific enoyl-CoA hydratase, EC 4.2.1.119
   D-3-HYDROXYACYL-COA <=> trans-2,3-dehydroacyl-CoA + H2O  (system)
   Genes: WP_008726362.1

unsaturated, even numbered fatty acid beta-oxidation
1. trans-2-enoyl-CoA hydratase 2;D-3-hydroxyacyl-CoA hydro-lyase;D-specific enoyl-CoA hydratase;(R)-specific enoyl-CoA hydratase, EC 4.2.1.119
   D-3-HYDROXYACYL-COA <=> trans-2,3-dehydroacyl-CoA + H2O  (system)
   Genes: WP_008726362.1

4-coumarate degradation (anaerobic)
1. 4-hydroxybenzoyl-CoA reductase, EC 1.3.7.9
   4-hydroxybenzoyl-CoA + 2 H+ + Reduced-2-4Fe-4S-Ferredoxins => benzoyl-CoA + Oxidized-2-4Fe-4S-Ferredoxins + H2O  (system)
   Genes: WP_008717848.1 or WP_025486543.1

4-ethylphenol degradation (anaerobic)
1. 4-hydroxybenzoyl-CoA reductase, EC 1.3.7.9
   4-hydroxybenzoyl-CoA + 2 H+ + Reduced-2-4Fe-4S-Ferredoxins => benzoyl-CoA + Oxidized-2-4Fe-4S-Ferredoxins + H2O  (system)
   Genes: WP_008717848.1 or WP_025486543.1

phenol degradation II (anaerobic)
1. 4-hydroxybenzoyl-CoA reductase, EC 1.3.7.9
   4-hydroxybenzoyl-CoA + 2 H+ + Reduced-2-4Fe-4S-Ferredoxins => benzoyl-CoA + Oxidized-2-4Fe-4S-Ferredoxins + H2O  (system)
   Genes: WP_008717848.1 or WP_025486543.1

sulfur reduction III
1. NAD(P)H sulfur oxidoreductase, EC 1.8.1.18
   S0 + NADH-P-OR-NOP + H+ => hydrogen sulfide + NAD(P)+  (system)
   Genes: WP_008716441.1 or WP_008717823.1 or WP_008720050.1 or WP_008724806.1 or WP_040382026.1 or WP_040382067.1

(R)-cysteate degradation
1. 3-sulfolactate sulfo-lyase;R-sulfolactate sulfo-lyase, EC 4.4.1.24
   (2R)-3-sulfolactate => H+ + pyruvate + sulfite  (system)
   Genes: WP_008717345.1 or WP_040380930.1

sulfolactate degradation I
1. 3-sulfolactate sulfo-lyase;R-sulfolactate sulfo-lyase, EC 4.4.1.24
   (2R)-3-sulfolactate => H+ + pyruvate + sulfite  (system)
   Genes: WP_008717345.1 or WP_040380930.1

arsenate detoxification I (glutaredoxin)
1. purine ribonucleoside:arsenate alpha-D-ribosyltransferase, EC 2.4.2.1
   arsenate + Purine-Ribonucleosides => Purine-Bases + ribose-1-arsenate  (system)
   Genes: WP_040381820.1

tetrapyrrole biosynthesis I (from glutamate)
1. glutamatemdashtRNA ligase;glutamyl-tRNAGlu synthetase, EC 6.1.1.17
   ATP + L-glutamate + GLT-tRNAs => AMP + Charged-GLT-tRNAs + diphosphate  (system)
   Genes: WP_008723043.1
2. porphobilinogen deaminase;hydroxymethylbilane synthase, EC 2.5.1.61
   4 porphobilinogen + H2O => 4 ammonium + preuroporphyrinogen  (system)
   Genes: WP_008725934.1

glutathione-mediated detoxification II
1. cysteine conjugate beta-lyase;L-cysteine-S-conjugate thiol-lyase (deaminating pyruvate-forming);cysteine-S-conjugate beta-lyase;cystein-S-conjugate beta-lyase, EC 4.4.1.13
   S-Substituted-L-Cysteines + H2O => ammonium + pyruvate + Thiols  (system)
   Genes: WP_008718784.1 or WP_008720052.1 or WP_008721110.1 or WP_008723135.1 or WP_008723803.1 or WP_008723871.1 or WP_008726590.1

L-asparagine biosynthesis III (tRNA-dependent)
1. aspartyl-tRNAAsn synthetase, EC 6.1.1.23
   ASN-tRNAs + ATP + L-aspartate => AMP + L-aspartyl-tRNAAsn + diphosphate  (system)
   Genes: WP_040381219.1

glutaminyl-tRNAgln biosynthesis via transamidation
1. glutamyl-tRNAGln synthetase, EC 6.1.1.24
   ATP + GLN-tRNAs + L-glutamate => AMP + L-glutamyl-tRNAGln + diphosphate  (system)
   Genes: WP_008723043.1
2. aspartyl-tRNAAsn amidotransferase;glutamyl-tRNA(Gln) amidotransferase;glutamyl-tRNAGln amidotransferase, EC 6.3.5.7
   ATP + L-glutamine + L-glutamyl-tRNAGln + H2O => ADP + Charged-GLN-tRNAs + L-glutamate + H+ + phosphate  (system)
   Genes: WP_008721331.1 or WP_008721333.1

pyoluteorin biosynthesis
1. dichloro-pyrrolyl-2-carboxyl-S-[PltL peptidyl-carrier protein] thioesterase
   PltL-Pre-Pyoluteorin => pyoluteorin + ACP + H2O  (system)
   Genes: WP_117502234.1

beta-alanine biosynthesis II
1. 3-hydroxypropionyl-CoA dehydratase;D-specific acryloyl-CoA hydratase, EC 4.2.1.116
   3-hydroxypropanoyl-CoA <=> acryloyl-CoA + H2O  (system)
   Genes: WP_008719190.1

propanoyl-CoA degradation II
1. 3-hydroxypropionyl-CoA dehydratase;D-specific acryloyl-CoA hydratase, EC 4.2.1.116
   3-hydroxypropanoyl-CoA <=> acryloyl-CoA + H2O  (system)
   Genes: WP_008719190.1

adenosylcobinamide-GDP biosynthesis from cobyrinate a,c-diamide
1. adenosyl-cobyrate synthase;adenosyl-cobyric acid synthase, EC 6.3.5.10
   4 ATP + adenosyl-cob(III)yrinate a,c-diamide + 4 L-glutamine + 4 H2O => 4 ADP + adenosylcobyrate + 4 L-glutamate + 4 H+ + 4 phosphate  (system)
   Genes: WP_008725230.1
2. adenosylcobinamide-phosphate synthase, EC 6.3.1.10
   ATP + adenosylcobyrate + (R)-1-amino-2-propanol O-2-phosphate => adenosyl-cobinamide phosphate + ADP + H+ + phosphate  (system)
   Genes: WP_008725227.1

adenosylcobinamideGDP salvage from cobinamide II
1. adenosylcobinamide-phosphate synthase, EC 6.3.1.10
   ATP + adenosylcobyrate + (R)-1-amino-2-propanol O-2-phosphate => adenosyl-cobinamide phosphate + ADP + H+ + phosphate  (system)
   Genes: WP_008725227.1

superpathway of adenosylcobalamin salvage from cobinamide II
1. adenosylcobinamide-phosphate synthase, EC 6.3.1.10
   ATP + adenosylcobyrate + (R)-1-amino-2-propanol O-2-phosphate => adenosyl-cobinamide phosphate + ADP + H+ + phosphate  (system)
   Genes: WP_008725227.1

glycine betaine biosynthesis II (Gram-positive bacteria)
1. choline dehydrogenase
   choline + NAD+ => betaine aldehyde + NADH + H+  (system)
   Genes: WP_008720276.1
   Evidence: PMID 8752328

alpha-diglucosyldiacylglycerol biosynthesis
1. 1,2-diacylglycerol 3-alpha-glucosyltransferase;alpha-monoglucosyldiacylglycerol synthase, EC 2.4.1.337
   UDP-alpha-D-glucose + 1,2-Diacyl-sn-glycerol => 1,2-Diacyl-3-O-(alpha-D-glucopyranosyl)-sn-glycerol + H+ + UDP  (system)
   Genes: WP_008718903.1

stachyose degradation
1. raffinose alpha-galactosidase;raffinose galactohydrolase
   raffinose + H2O => alpha-D-galactopyranose + sucrose  (system)
   Genes: WP_008716974.1 or WP_008717784.1
   Evidence: PMID 16662141
2. UDP-glucose 4-epimerase;UDP-galactose 4-epimerase;UDP-D-glucose/UDP-D-galactose 4-epimerase;UDP-glucose-4-epimerase, EC 5.1.3.2
   UDP-alpha-D-glucose <=> UDP-alpha-D-galactose  (system)
   Genes: WP_008716363.1

limonene degradation III (to perillate)
1. limonene hydroxylase
   (4R)-limonene + NADH + oxygen + H+ => (4R)-perillyl alcohol + NAD+ + H2O  (system)
   Genes: WP_008717716.1 or WP_008720683.1 or WP_008721109.1 or WP_008721246.1 or WP_008722844.1 or WP_008723741.1 or WP_008725949.1 or WP_034576102.1 or WP_040379700.1 or WP_040382065.1 or WP_040382111.1 or WP_050927395.1 or WP_150846377.1
   Evidence: PMID 12743755

cis-zeatin biosynthesis
1. tRNA dimethylallyltransferase, EC 2.5.1.75
   dimethylallyl diphosphate + 16S -rRNA adenine => 2-methylthio-N-dimethylallyladenosine37 in tRNA + diphosphate  (system)
   Genes: WP_008725899.1

cyclopropane fatty acid (CFA) biosynthesis
1. cyclopropane fatty acyl phospholipid synthase;cyclopropane-fatty-acyl-phospholipid synthase, EC 2.1.1.79
   Phospholipid-Olefinic-Fatty-Acids + S-Adenosyl-L-methionine => S-adenosyl-L-homocysteine + H+ + Phospholipid-Cyclopropane-Fatty-Acids  (system)
   Genes: WP_008716616.1

indole-3-acetate activation I
1. indole-3-acetyl-L-alanine hydrolase
   indole-3-acetyl-L-alanine + H2O => (indol-3-yl)acetate + L-alanine  (system)
   Genes: WP_083795301.1

gallate degradation I
1. 4-oxalocitramalate aldolase;4-carboxy-4-hydroxy-2-oxoadipate aldolase, EC 4.1.3.17
   2-hydroxy-4-oxobutane-1,2,4-tricarboxylate <=> oxaloacetate + pyruvate  (system)
   Genes: WP_008720387.1 or WP_008722209.1
2. 4-carboxy-2-hydroxymuconate hydratase;4-oxalmesaconate hydratase;4-oxalomesaconate hydratase, EC 4.2.1.83
   2-hydroxy-4-oxobutane-1,2,4-tricarboxylate <=> (1E,3E)-4-hydroxybuta-1,3-diene-1,2,4-tricarboxylate + H2O  (system)
   Genes: WP_008720382.1

gallate degradation II
1. 4-oxalocitramalate aldolase;4-carboxy-4-hydroxy-2-oxoadipate aldolase, EC 4.1.3.17
   2-hydroxy-4-oxobutane-1,2,4-tricarboxylate <=> oxaloacetate + pyruvate  (system)
   Genes: WP_008720387.1 or WP_008722209.1
2. 4-carboxy-2-hydroxymuconate hydratase;4-oxalmesaconate hydratase;4-oxalomesaconate hydratase, EC 4.2.1.83
   2-hydroxy-4-oxobutane-1,2,4-tricarboxylate <=> (1E,3E)-4-hydroxybuta-1,3-diene-1,2,4-tricarboxylate + H2O  (system)
   Genes: WP_008720382.1

methylgallate degradation
1. 4-oxalocitramalate aldolase;4-carboxy-4-hydroxy-2-oxoadipate aldolase, EC 4.1.3.17
   2-hydroxy-4-oxobutane-1,2,4-tricarboxylate <=> oxaloacetate + pyruvate  (system)
   Genes: WP_008720387.1 or WP_008722209.1
2. 4-carboxy-2-hydroxymuconate hydratase;4-oxalmesaconate hydratase;4-oxalomesaconate hydratase, EC 4.2.1.83
   2-hydroxy-4-oxobutane-1,2,4-tricarboxylate <=> (1E,3E)-4-hydroxybuta-1,3-diene-1,2,4-tricarboxylate + H2O  (system)
   Genes: WP_008720382.1

protocatechuate degradation I (meta-cleavage pathway)
1. 4-oxalocitramalate aldolase;4-carboxy-4-hydroxy-2-oxoadipate aldolase, EC 4.1.3.17
   2-hydroxy-4-oxobutane-1,2,4-tricarboxylate <=> oxaloacetate + pyruvate  (system)
   Genes: WP_008720387.1 or WP_008722209.1
2. 4-carboxy-2-hydroxymuconate hydratase;4-oxalmesaconate hydratase;4-oxalomesaconate hydratase, EC 4.2.1.83
   2-hydroxy-4-oxobutane-1,2,4-tricarboxylate <=> (1E,3E)-4-hydroxybuta-1,3-diene-1,2,4-tricarboxylate + H2O  (system)
   Genes: WP_008720382.1

L-homomethionine biosynthesis
1. 2-oxo-5-methylthiopentanoate aminotransferase
   5-(methylsulfanyl)-2-oxopentanoate + Amino-Acids-20 <=> 2-Oxo-carboxylates + L-homomethionine  (system)
   Genes: WP_008724416.1

L-tyrosine degradation V (Stickland reaction)
1. 4-coumarate reductase
   4-coumarate + ETF-Reduced => ETF-Oxidized + phloretate + H+  (system)
   Genes: WP_008724102.1
   Evidence: PMID 10849007

L-tryptophan degradation XIII (Stickland reaction)
1. (indolyl)propenoate reducatse
   3-(indol-3-yl)acrylate + ETF-Reduced => ETF-Oxidized + 3-(1H-indol-3-yl)propanoate + H+  (system)
   Genes: WP_008724102.1
   Evidence: PMID 10849007

L-phenylalanine degradation VI (Stickland reaction)
1. cinnamate reductase
   trans-cinnamate + ETF-Reduced => 3-phenylpropanoate + ETF-Oxidized + H+  (system)
   Genes: WP_008724102.1
   Evidence: PMID 10849007

L-lysine degradation II (L-pipecolate pathway)
1. 2-aminoadipatee:2-oxoglutarate aminotransferase;2-aminoadipate-2-oxoglutarate aminotransferase;L-2-aminoadipate aminotransferase;alpha-aminoadipate aminotransferase, EC 2.6.1.39
   2-oxoglutarate + L-2-aminoadipate <=> 2-oxoadipate + L-glutamate  (system)
   Genes: WP_008717191.1 or WP_008717192.1 or WP_008721707.1

L-lysine degradation XI (mammalian)
1. 2-aminoadipatee:2-oxoglutarate aminotransferase;2-aminoadipate-2-oxoglutarate aminotransferase;L-2-aminoadipate aminotransferase;alpha-aminoadipate aminotransferase, EC 2.6.1.39
   2-oxoglutarate + L-2-aminoadipate <=> 2-oxoadipate + L-glutamate  (system)
   Genes: WP_008717191.1 or WP_008717192.1 or WP_008721707.1

fructose degradation
1. 1-phosphofructokinase, EC 2.7.1.56
   ATP + beta-D-fructofuranose 1-phosphate => ADP + beta-D-fructose 1,6-bisphosphate + H+  (system)
   Genes: WP_008721639.1

linezolid resistance
1. 23S rRNA (adenine2503-C8)-methyltransferase, EC 2.1.1.224
   23S-rRNA-adenine-2503 + 2 Reduced-2Fe-2S-Ferredoxins + 2 S-Adenosyl-L-methionine => 23S-rRNA-8-methyladenine2503 + S-adenosyl-L-homocysteine + 5'-deoxyadenosine + L-methionine + 2 Oxidized-2Fe-2S-Ferredoxins  (system)
   Genes: WP_004607971.1

thymine degradation
1. dihydrothymine amidohydrolase;dihydrothyminidase;dihydrothymine hydrolase, EC 3.5.2.2
   5,6-dihydrothymine + H2O <=> 3-(carbamoylamino)-2-methylpropanoate + H+  (system)
   Genes: WP_008717892.1 or WP_040379506.1

benzoyl-CoA degradation II (anaerobic)
1. benzoyl-CoA reductase, EC 1.3.7.8
   2 ADP + cyclohex-1,5-diene-1-carbonyl-CoA + 2 Oxidized-ferredoxins + 2 phosphate <=> 2 ATP + benzoyl-CoA + 2 Reduced-ferredoxins + 2 H2O  (system)
   Genes: WP_008721362.1
   Evidence: PMID 20578740, 8575453

L-glutamate biosynthesis I
1. L-glutamate:NADP+ oxidoreductase (transaminating);glutamate synthase, EC 1.4.1.13
   2-oxoglutarate + L-glutamine + NADPH + H+ => 2 L-glutamate + NADP+  (system)
   Genes: WP_025482754.1

L-glutamine degradation II
1. L-glutamate:NADP+ oxidoreductase (transaminating);glutamate synthase, EC 1.4.1.13
   2-oxoglutarate + L-glutamine + NADPH + H+ => 2 L-glutamate + NADP+  (system)
   Genes: WP_025482754.1

ginsenoside degradation III
1. ginsenoside Rg3 3-O-beta-glucosidase;(20S)-ginsenoside Rg3 3-O-glucosidase;ginsenoside beta- glucosidase, EC 3.2.1.193
   (20S)-ginsenoside Rg3 + H2O => (20S)-ginsenoside Rh2 + D-Glucose  (system)
   Genes: WP_040381163.1
   Evidence: PMID 11456082

pseudomonine biosynthesis
1. salicyl-AMP ligase
   ATP + salicylate + H+ => (salicyl)adenylate + diphosphate  (system)
   Genes: WP_008726746.1
   Evidence: PMID 17346033

salicylate degradation IV
1. salicyl-AMP ligase
   ATP + salicylate + H+ => (salicyl)adenylate + diphosphate  (system)
   Genes: WP_008726746.1
   Evidence: PMID 17346033

yersiniabactin biosynthesis
1. salicyl-AMP ligase
   ATP + salicylate + H+ => (salicyl)adenylate + diphosphate  (system)
   Genes: WP_008726746.1
   Evidence: PMID 17346033
2. yersiniabactin synthase
   (salicyl)adenylate + 3 L-cysteine + malonyl-CoA + 6 NADPH + 3 H+ + 3 S-Adenosyl-L-methionine => 3 S-adenosyl-L-homocysteine + AMP + coenzyme A + yersiniabactin + 6 NADP+ + 8 H2O  (system)
   Genes: WP_008726745.1 or WP_008726746.1
   Evidence: PMID 11927258

formate oxidation to CO2
1. NAD-dependent formate dehydrogenase;NAD+-dependent formate dehydrogenase, EC 1.17.1.9
   formate + NAD+ <=> CO2 + NADH  (system)
   Genes: WP_083795182.1

oxalate degradation III
1. NAD-dependent formate dehydrogenase;NAD+-dependent formate dehydrogenase, EC 1.17.1.9
   formate + NAD+ <=> CO2 + NADH  (system)
   Genes: WP_083795182.1

oxalate degradation VI
1. NAD-dependent formate dehydrogenase;NAD+-dependent formate dehydrogenase, EC 1.17.1.9
   formate + NAD+ <=> CO2 + NADH  (system)
   Genes: WP_083795182.1

ATP biosynthesis
1. ATP synthase;H+-translocating V-ATPase;ATP hydrolase, EC 7.1.2.2
   ATP + H2O <=> ADP + H+ + phosphate  (system)
   Genes: WP_008720572.1 or WP_008720831.1 or WP_008720832.1 or WP_008725643.1 or WP_008725648.1 or WP_025487344.1

adenosylcobalamin salvage from cobalamin
1. cob(II)alamin reductase
   2 CPD-20904 + Reduced-Flavoproteins => 2 CPD-20905 + Oxidized-Flavoproteins + 2 H+  (system)
   Genes: WP_008724905.1

cobalamin salvage (eukaryotic)
1. cob(II)alamin reductase
   2 CPD-20904 + Reduced-Flavoproteins => 2 CPD-20905 + Oxidized-Flavoproteins + 2 H+  (system)
   Genes: WP_008724905.1

meso-butanediol biosynthesis I
1. (R,S)-butanediol dehydrogenase [(R)-acetoin-forming];[(R)-acetoin forming]-meso-2,3-butanediol dehydrogenase
   (R,S)-2,3-butanediol + NAD+ <=> (R)-acetoin + NADH + H+  (system)
   Genes: WP_008724329.1

5-methoxybenzimidazolyl adenosylcobamide biosynthesis from adenosylcobinamide-GDP
1. nicotinate-nucleotide--5-methoxybenzimidazole phosphoribosyltransferase, EC 2.4.2.21
   5-methoxybenzimidazole + beta-nicotinate D-ribonucleotide => 5-methoxybenzimidazole ribotide phosphate + nicotinate + H+  (system)
   Genes: WP_008725220.1
   Evidence: PMID 26246619

tabtoxinine-beta-lactam biosynthesis
1. beta-tabtoxin peptidase
   beta-tabtoxin + H2O => tabtoxinine-beta-lactam + L-threonine  (system)
   Genes: WP_008717683.1
   Evidence: PMID 22994681

acrylate degradation
1. acrylate:acyl-coA CoA transferase
   acrylate + coenzyme A + H+ => acryloyl-CoA + H2O  (system)
   Genes: WP_008726349.1
   Evidence: PMID 19807777

4-oxopentanoate degradation
1. 4-oxopentanoyl-CoA 4-dehydrogenase
   4-oxopentanoyl-CoA + NADH-P-OR-NOP + H+ => 4-hydroxypentanoyl-CoA + NAD(P)+  (system)
   Genes: WP_008717350.1 or WP_150846513.1

D-malate degradation
1. D-malate dehydrogenase (decarboxylating), EC 1.1.1.83
   (R)-malate + NAD+ => CO2 + NADH + pyruvate  (system)
   Genes: WP_085952099.1

methylglyoxal degradation IV
1. NADPH-dependent methylglyoxal reductase;methylglyoxal reductase (NADPH-dependent), EC 1.1.1.283
   methylglyoxal + NADPH + H+ => (S)-lactaldehyde + NADP+  (system)
   Genes: WP_008717455.1 or WP_008720263.1 or WP_040379351.1 or WP_083795176.1

methylglyoxal degradation V
1. NADPH-dependent methylglyoxal reductase;methylglyoxal reductase (NADPH-dependent), EC 1.1.1.283
   methylglyoxal + NADPH + H+ => (S)-lactaldehyde + NADP+  (system)
   Genes: WP_008717455.1 or WP_008720263.1 or WP_040379351.1 or WP_083795176.1

propene degradation
1. 2-(R)-hydroxypropyl-CoM dehydrogenase, EC 1.1.1.268
   2-(R)-hydroxypropyl-CoM + NAD+ => 2-oxopropyl-CoM + NADH + H+  (system)
   Genes: WP_008722858.1

nickel cofactor biosynthesis
1. pyridinium-3,5-bisthiocarboxylic acid mononucleotide nickel chelatase, EC 4.99.1.12
   pyridin-1-ium-3,5-bisthiocarboxylate mononucleotide + Ni2+ => pyridin-1-ium-3-thioamide-5-thiocarboxylate mononucleotide Ni pincer complex + 2 H+  (system)
   Genes: WP_040381105.1
2. pyridinium-3,5-biscarboxylic acid mononucleotide synthase, EC 2.5.1.143
   nicotinate adenine dinucleotide + hydrogencarbonate => AMP + pyridin-1-ium-3,5-dicarboxylate mononucleotide + 2 H+  (system)
   Genes: WP_008720961.1

UDP-2,3-diacetamido-2,3-dideoxy-alpha-D-mannuronate biosynthesis
1. UDP-N-acetyl-alpha-D-glucosamine 6-dehydrogenase;UDP-N-acetylglucosamine 6-dehydrogenase, EC 1.1.1.136
   2 NAD+ + UDP-N-acetyl-alpha-D-glucosamine + H2O => 2 NADH + 3 H+ + UDP-N-acetyl-alpha-D-glucosaminouronate  (system)
   Genes: WP_008718936.1

UDP-N-acetyl-alpha-D-galactosaminuronate biosynthesis
1. UDP-N-acetyl-alpha-D-glucosamine 6-dehydrogenase;UDP-N-acetylglucosamine 6-dehydrogenase, EC 1.1.1.136
   2 NAD+ + UDP-N-acetyl-alpha-D-glucosamine + H2O => 2 NADH + 3 H+ + UDP-N-acetyl-alpha-D-glucosaminouronate  (system)
   Genes: WP_008718936.1